# Metabolic pathways - Onychostruthus taczanowskii (white-rumped snowfinch) (part 2 of 14)
KEGG pathway otc01100
Organism: Onychostruthus taczanowskii (white-rumped snowfinch) (Eukaryotes > Animals > Birds > Passeriformes)
Projected from a reference pathway through KEGG orthologs, so not all of it need apply to this organism.

## N-glycan precursor biosynthesis (module M00055, complete in this genome)
2) N-Acetyl-D-glucosaminyldiphosphodolichol <=> N,N'-Chitobiosyldiphosphodolichol. UDP-N-acetyl-D-glucosamine + N-Acetyl-D-glucosaminyldiphosphodolichol <=> UDP + N,N'-Chitobiosyldiphosphodolichol (R05970, EC 2.4.1.141). Catalysed by beta-1,4-N-acetylglucosaminyltransferase: 121346482; beta-1,4-N-acetylglucosaminyltransferase: ALG14 (121345195).
3) N,N'-Chitobiosyldiphosphodolichol <=> (GlcNAc)2 (Man)1 (PP-Dol)1. GDP-D-mannose + N,N'-Chitobiosyldiphosphodolichol <=> GDP + G00003 (R05972, EC 2.4.1.142). Catalysed by beta-1,4-mannosyltransferase: ALG1 (121337187).
4) (GlcNAc)2 (Man)1 (PP-Dol)1 <=> (GlcNAc)2 (Man)2 (PP-Dol)1. GDP-D-mannose + G00003 <=> GDP + G00004 (R05973, EC 2.4.1.132). Catalysed by alpha-1,3/alpha-1,6-mannosyltransferase: ALG2 (121337769).
5) (GlcNAc)2 (Man)2 (PP-Dol)1 <=> (GlcNAc)2 (Man)3 (PP-Dol)1. GDP-D-mannose + G00004 <=> GDP + G00005 (R06238, EC 2.4.1.257). Catalysed by alpha-1,3/alpha-1,6-mannosyltransferase: ALG2.
6) (GlcNAc)2 (Man)3 (PP-Dol)1 <=> (GlcNAc)2 (Man)4 (PP-Dol)1. G00005 + GDP-D-mannose <=> G10526 + GDP (R06127, EC 2.4.1.131). Catalysed by alpha-1,2-mannosyltransferase: ALG11 (121337343).
7) (GlcNAc)2 (Man)4 (PP-Dol)1 <=> (GlcNAc)2 (Man)5 (PP-Dol)1. G10526 + GDP-D-mannose <=> G00006 + GDP (R06128, EC 2.4.1.131). Catalysed by alpha-1,2-mannosyltransferase: ALG11.
8) (GlcNAc)2 (Man)5 (PP-Dol)1 <=> (GlcNAc)2 (Man)6 (PP-Dol)1. Dolichyl phosphate D-mannose + G00006 <=> Dolichyl phosphate + G10595 (R06258, EC 2.4.1.258). Catalysed by alpha-1,3-mannosyltransferase: ALG3 (121336577).
9) (GlcNAc)2 (Man)6 (PP-Dol)1 <=> (GlcNAc)2 (Man)7 (PP-Dol)1. Dolichyl phosphate D-mannose + G10595 <=> Dolichyl phosphate + G10596 (R06259, EC 2.4.1.259). Catalysed by alpha-1,2-mannosyltransferase: ALG9 (121340893).
10) (GlcNAc)2 (Man)7 (PP-Dol)1 <=> (GlcNAc)2 (Man)8 (PP-Dol)1. Dolichyl phosphate D-mannose + G10596 <=> Dolichyl phosphate + G10597 (R06260, EC 2.4.1.260). Catalysed by alpha-1,6-mannosyltransferase: ALG12 (121336391).
11) (GlcNAc)2 (Man)8 (PP-Dol)1 <=> (GlcNAc)2 (Man)9 (PP-Dol)1. Dolichyl phosphate D-mannose + G10597 <=> Dolichyl phosphate + G00007 (R06261, EC 2.4.1.261). Catalysed by alpha-1,2-mannosyltransferase: ALG9.
12) From the substrate of step 1: Dolichyl phosphate <=> Dolichyl beta-D-glucosyl phosphate. UDP-glucose + Dolichyl phosphate <=> UDP + Dolichyl beta-D-glucosyl phosphate (R01005, EC 2.4.1.117). Catalysed by dolichyl-phosphate beta-glucosyltransferase: ALG5 (121337307).
13) Dolichyl beta-D-glucosyl phosphate + (GlcNAc)2 (Man)9 (PP-Dol)1 <=> (Glc)1 (GlcNAc)2 (Man)9 (PP-Dol)1. Dolichyl D-glucosyl phosphate + G00007 <=> Dolichyl phosphate + G10598 (R06262, EC 2.4.1.267). Catalysed by alpha-1,3-glucosyltransferase: ALG6 (121344901).
14) (Glc)1 (GlcNAc)2 (Man)9 (PP-Dol)1 <=> (Glc)2 (GlcNAc)2 (Man)9 (PP-Dol)1. Dolichyl D-glucosyl phosphate + G10598 <=> Dolichyl phosphate + G10599 (R06263, EC 2.4.1.265). Catalysed by alpha-1,3-glucosyltransferase: ALG8 (121340982).
15) (Glc)2 (GlcNAc)2 (Man)9 (PP-Dol)1 <=> (Glc)3 (GlcNAc)2 (Man)9 (PP-Dol)1. Dolichyl D-glucosyl phosphate + G10599 <=> Dolichyl phosphate + G00008 (R06264, EC 2.4.1.256). Catalysed by alpha-1,2-glucosyltransferase: 121336372.

## Citrate cycle (TCA cycle, Krebs cycle) (module M00009, complete in this genome)
1) Acetyl-CoA + Oxaloacetate <=> Citrate. Citrate + CoA <=> Acetyl-CoA + H2O + Oxaloacetate (R00351, EC 2.3.3.1). Catalysed by citrate synthase: CS (121337492).
2) Citrate <=> Isocitrate. Citrate <=> cis-Aconitate + H2O (R01325, EC 4.2.1.3). Catalysed by aconitate hydratase: ACO1 (121332685), ACO2 (121342394). Then: Isocitrate <=> cis-Aconitate + H2O (R01900, EC 4.2.1.3). Catalysed by aconitate hydratase: ACO1, ACO2. Alternatively: Citrate <=> Isocitrate (R01324, EC 4.2.1.3). Catalysed by aconitate hydratase: ACO1, ACO2.
3) Isocitrate <=> 2-Oxoglutarate. Isocitrate + NADP+ <=> Oxalosuccinate + NADPH + H+ (R01899, EC 1.1.1.42). Catalysed by isocitrate dehydrogenase: IDH1 (121335412), IDH2 (121343681). Then: Oxalosuccinate <=> 2-Oxoglutarate + CO2 (R00268, EC 1.1.1.42). Catalysed by isocitrate dehydrogenase: IDH1, IDH2. Alternatively: Isocitrate + NADP+ <=> 2-Oxoglutarate + CO2 + NADPH + H+ (R00267, EC 1.1.1.42). Catalysed by isocitrate dehydrogenase: IDH1, IDH2. Alternatively: Isocitrate + NAD+ <=> 2-Oxoglutarate + CO2 + NADH + H+ (R00709, EC 1.1.1.41). Catalysed by isocitrate dehydrogenase (NAD+): IDH3B (121335184), 121340611, IDH3A (121348331).
4) 2-Oxoglutarate + Enzyme N6-(lipoyl)lysine => [Dihydrolipoyllysine-residue succinyltransferase] S-succinyldihydrolipoyllysine. 2-Oxoglutarate + Thiamin diphosphate <=> 3-Carboxy-1-hydroxypropyl-ThPP + CO2 (R00621, EC 1.2.4.2). Catalysed by 2-oxoglutarate dehydrogenase E1 component: OGDHL (121336125), OGDH (121346737). Then: 3-Carboxy-1-hydroxypropyl-ThPP + Enzyme N6-(lipoyl)lysine <=> [Dihydrolipoyllysine-residue succinyltransferase] S-succinyldihydrolipoyllysine + Thiamin diphosphate (R03316, EC 1.2.4.2). Catalysed by 2-oxoglutarate dehydrogenase E1 component: OGDHL, OGDH. Alternatively: 2-Oxoglutarate + Enzyme N6-(lipoyl)lysine <=> [Dihydrolipoyllysine-residue succinyltransferase] S-succinyldihydrolipoyllysine + CO2 (R01700, EC 1.2.4.2). Catalysed by 2-oxoglutarate dehydrogenase E1 component: OGDHL, OGDH.
5) [Dihydrolipoyllysine-residue succinyltransferase] S-succinyldihydrolipoyllysine => Succinyl-CoA + Enzyme N6-(dihydrolipoyl)lysine. Succinyl-CoA + Enzyme N6-(dihydrolipoyl)lysine <=> CoA + [Dihydrolipoyllysine-residue succinyltransferase] S-succinyldihydrolipoyllysine (R02570, EC 2.3.1.61). Catalysed by 2-oxoglutarate dehydrogenase E2 component (dihydrolipoamide succinyltransferase): DLST (121342781).
6) Enzyme N6-(dihydrolipoyl)lysine <=> Enzyme N6-(lipoyl)lysine. Enzyme N6-(dihydrolipoyl)lysine + NAD+ <=> Enzyme N6-(lipoyl)lysine + NADH + H+ (R07618, EC 1.8.1.4). Catalysed by dihydrolipoyl dehydrogenase: DLD (121336327).
7) Succinyl-CoA <=> Succinate. GTP + Succinate + CoA <=> GDP + Orthophosphate + Succinyl-CoA (R00432, EC 6.2.1.4). Catalysed by succinyl-CoA synthetase alpha subunit: SUCLG1 (121334984); succinyl-CoA synthetase beta subunit: SUCLA2 (121337345), SUCLG2 (121347393). Alternatively: ITP + Succinate + CoA <=> IDP + Orthophosphate + Succinyl-CoA (R00727, EC 6.2.1.4). Catalysed by succinyl-CoA synthetase alpha subunit: SUCLG1; succinyl-CoA synthetase beta subunit: SUCLA2, SUCLG2.
8) Succinate <=> Fumarate. Quinone + Succinate <=> Hydroquinone + Fumarate (R02164, EC 1.3.5.1). Catalysed by succinate dehydrogenase (ubiquinone) flavoprotein subunit: SDHA (121337832); succinate dehydrogenase (ubiquinone) iron-sulfur subunit: SDHB (121344021); succinate dehydrogenase (ubiquinone) cytochrome b560 subunit: SDHC (121338723); succinate dehydrogenase (ubiquinone) membrane anchor subunit: SDHD (121340882).
9) Fumarate <=> (S)-Malate. (S)-Malate <=> Fumarate + H2O (R01082, EC 4.2.1.2). Catalysed by fumarate hydratase, class II: FH (121337810).
10) (S)-Malate <=> Oxaloacetate. (S)-Malate + NAD+ <=> Oxaloacetate + NADH + H+ (R00342, EC 1.1.1.37). Catalysed by malate dehydrogenase: MDH1 (121335735); malate dehydrogenase: MDH2 (121345894).

## Pentose phosphate pathway (Pentose phosphate cycle) (module M00004, complete in this genome)
1) beta-D-Glucose 6-phosphate <=> D-Glucono-1,5-lactone 6-phosphate. beta-D-Glucose 6-phosphate + NADP+ <=> D-Glucono-1,5-lactone 6-phosphate + NADPH + H+ (R02736, EC 1.1.1.363, 1.1.1.49). Catalysed by glucose-6-phosphate 1-dehydrogenase: G6PD (121337220); hexose-6-phosphate dehydrogenase: H6PD (121344088). Alternatively: beta-D-Glucose 6-phosphate + NAD+ <=> D-Glucono-1,5-lactone 6-phosphate + NADH + H+ (R10907, EC 1.1.1.363). Catalysed by glucose-6-phosphate 1-dehydrogenase: G6PD.
2) D-Glucono-1,5-lactone 6-phosphate <=> 6-Phospho-D-gluconate. D-Glucono-1,5-lactone 6-phosphate + H2O <=> 6-Phospho-D-gluconate (R02035, EC 3.1.1.31). Catalysed by hexose-6-phosphate dehydrogenase: H6PD.
3) 6-Phospho-D-gluconate <=> D-Ribulose 5-phosphate. 6-Phospho-D-gluconate + NADP+ <=> D-Ribulose 5-phosphate + CO2 + NADPH + H+ (R01528, EC 1.1.1.44). Catalysed by 6-phosphogluconate dehydrogenase: PGD (121343983). Alternatively: 6-Phospho-D-gluconate + NAD+ <=> D-Ribulose 5-phosphate + CO2 + NADH + H+ (R10221, EC 1.1.1.343). Catalysed by 6-phosphogluconate dehydrogenase: PGD.
4) D-Ribulose 5-phosphate <=> D-Xylulose 5-phosphate (R01529, EC 5.1.3.1). Catalysed by ribulose-phosphate 3-epimerase: RPE (121339682).
5) From the product of step 3: D-Ribulose 5-phosphate <=> D-Ribose 5-phosphate. D-Ribose 5-phosphate <=> D-Ribulose 5-phosphate (R01056, EC 5.3.1.6). Catalysed by ribose 5-phosphate isomerase A: RPIA (121335065).
6) D-Ribose 5-phosphate + D-Xylulose 5-phosphate <=> Sedoheptulose 7-phosphate + D-Glyceraldehyde 3-phosphate. Sedoheptulose 7-phosphate + D-Glyceraldehyde 3-phosphate <=> D-Ribose 5-phosphate + D-Xylulose 5-phosphate (R01641, EC 2.2.1.1). Catalysed by transketolase: TKT (121347286).
7) Sedoheptulose 7-phosphate + D-Glyceraldehyde 3-phosphate <=> D-Erythrose 4-phosphate + D-Fructose 6-phosphate (R08575, EC 2.2.1.2). Catalysed by transaldolase: TALDO1 (121336799).
8) D-Erythrose 4-phosphate + D-Xylulose 5-phosphate <=> D-Fructose 6-phosphate + D-Glyceraldehyde 3-phosphate. D-Fructose 6-phosphate + D-Glyceraldehyde 3-phosphate <=> D-Erythrose 4-phosphate + D-Xylulose 5-phosphate (R01067, EC 2.2.1.1). Catalysed by transketolase: TKT.
9) D-Fructose 6-phosphate <=> alpha-D-Glucose 6-phosphate. alpha-D-Glucose 6-phosphate <=> D-Fructose 6-phosphate (R13199, EC 5.3.1.9). Catalysed by glucose-6-phosphate isomerase: GPI (121331641).
10) alpha-D-Glucose 6-phosphate <=> beta-D-Glucose 6-phosphate (R02739, EC 5.3.1.9). Catalysed by glucose-6-phosphate isomerase: GPI.

## Glycolysis (Embden-Meyerhof pathway), glucose => pyruvate (module M00001, complete in this genome)
1) alpha-D-Glucose <=> alpha-D-Glucose 6-phosphate. ATP + alpha-D-Glucose <=> ADP + alpha-D-Glucose 6-phosphate (R01786, EC 2.7.1.1, 2.7.1.2). Catalysed by hexokinase: HK3 (121332416), 121346662, 121348091, 121348092; glucokinase: GCK (121346673). Alternatively: alpha-D-Glucose + ADP <=> alpha-D-Glucose 6-phosphate + AMP (R09085, EC 2.7.1.147). Catalysed by ADP-dependent glucokinase: ADPGK (121343388).
2) alpha-D-Glucose 6-phosphate <=> D-Fructose 6-phosphate. Reaction R13199 (GPI), as in step 9 of module M00004.
3) D-Fructose 6-phosphate <=> D-Fructose 1,6-bisphosphate. ATP + D-Fructose 6-phosphate <=> ADP + D-Fructose 1,6-bisphosphate (R00756, EC 2.7.1.11). Catalysed by 6-phosphofructokinase 1: PFKM (121335573), PFKP (121338203), PFKL (121342166).
4) D-Fructose 1,6-bisphosphate <=> Glycerone phosphate + D-Glyceraldehyde 3-phosphate (R01068, EC 4.1.2.13). Catalysed by fructose-bisphosphate aldolase, class I: 121335945, 121342054, ALDOC (121345811).
5) Glycerone phosphate <=> D-Glyceraldehyde 3-phosphate. D-Glyceraldehyde 3-phosphate <=> Glycerone phosphate (R01015, EC 5.3.1.1). Catalysed by triosephosphate isomerase (TIM): TPI1 (121339212).
6) D-Glyceraldehyde 3-phosphate <=> 3-Phospho-D-glyceroyl phosphate. D-Glyceraldehyde 3-phosphate + Orthophosphate + NAD+ <=> 3-Phospho-D-glyceroyl phosphate + NADH + H+ (R01061, EC 1.2.1.12). Catalysed by glyceraldehyde 3-phosphate dehydrogenase (phosphorylating): GAPDH (121339233).
7) 3-Phospho-D-glyceroyl phosphate <=> 3-Phospho-D-glycerate. ATP + 3-Phospho-D-glycerate <=> ADP + 3-Phospho-D-glyceroyl phosphate (R01512, EC 2.7.2.3). Catalysed by phosphoglycerate kinase: PGK1 (121346480).
8) 3-Phospho-D-glycerate <=> 2-Phospho-D-glycerate. 2-Phospho-D-glycerate <=> 3-Phospho-D-glycerate (R01518, EC 5.4.2.11). Catalysed by 2,3-bisphosphoglycerate-dependent phosphoglycerate mutase: PGAM1 (121341654); bisphosphoglycerate/phosphoglycerate mutase: BPGM (121332759).
9) 2-Phospho-D-glycerate <=> Phosphoenolpyruvate. 2-Phospho-D-glycerate <=> Phosphoenolpyruvate + H2O (R00658, EC 4.2.1.11). Catalysed by enolase 1/2/3: ENO2 (121339231), ENO1 (121343870); enolase 4: ENO4 (121341900).
10) Phosphoenolpyruvate <=> Pyruvate. ATP + Pyruvate <=> ADP + Phosphoenolpyruvate (R00200, EC 2.7.1.40). Catalysed by pyruvate kinase: PKM (121343613).

## O-glycan biosynthesis, mannose type (core M3) (module M00872, complete in this genome)
1) Dolichyl phosphate D-mannose + [Protein]-L-serine <=> (Man)1 (Ser/Thr)1. Dolichyl phosphate D-mannose + [Protein]-L-serine <=> Dolichyl phosphate + G13027 (R07620, EC 2.4.1.109). Catalysed by dolichyl-phosphate-mannose-protein mannosyltransferase: POMT2 (121333092), POMT1 (121336962).
2) (Man)1 (Ser/Thr)1 <=> (GlcNAc)1 (Man)1 (Ser/Thr)1. UDP-N-acetyl-D-glucosamine + G13027 <=> UDP + G13087 (R11407, EC 2.4.1.312). Catalysed by protein O-mannose beta-1,4-N-acetylglucosaminyltransferase: POMGNT2 (121337677).
3) (GlcNAc)1 (Man)1 (Ser/Thr)1 <=> O-mannose core M3. G13087 + UDP-N-acetyl-D-galactosamine <=> O-mannose core M3 + UDP (R12292, EC 2.4.1.313). Catalysed by beta-1,3-N-acetylgalactosaminyltransferase 2: B3GALNT2 (121340901).
4) O-mannose core M3 <=> Phospho-core M3. O-mannose core M3 + ATP <=> Phospho-core M3 + ADP (R12293, EC 2.7.1.183). Catalysed by glycoprotein-mannosyl O6-kinase: POMK (121331452).
5) New starting compound: CTP + D-Ribitol 5-phosphate <=> CDP-ribitol. CTP + D-Ribitol 5-phosphate <=> Diphosphate + CDP-ribitol (R02921, EC 2.7.7.40). Catalysed by D-ribitol-5-phosphate cytidylyltransferase: CRPPA (121343284).
6) CDP-ribitol + Phospho-core M3 <=> (GalNAc)1 (GlcNAc)1 (Man)1 (Rib-ol)1 (P)2 (Ser/Thr)1. Phospho-core M3 + CDP-ribitol <=> G13093 + CMP (R12294, EC 2.7.8.-). Catalysed by fukutin: FKTN (121332001).
7) (GalNAc)1 (GlcNAc)1 (Man)1 (Rib-ol)1 (P)2 (Ser/Thr)1 <=> (GalNAc)1 (GlcNAc)1 (Man)1 (Rib-ol)2 (P)3 (Ser/Thr)1. G13093 + CDP-ribitol <=> G13094 + CMP (R12295, EC 2.7.8.-). Catalysed by fukutin-related protein: FKRP (121335571).
8) (GalNAc)1 (GlcNAc)1 (Man)1 (Rib-ol)2 (P)3 (Ser/Thr)1 <=> (GalNAc)1 (GlcNAc)1 (Man)1 (Rib-ol)2 (Xyl)1 (P)3 (Ser/Thr)1. UDP-D-xylose + G13094 <=> UDP + G13095 (R12244, EC 2.4.2.61). Catalysed by alpha-dystroglycan beta1,4-xylosyltransferase: RXYLT1 (121339510).
9) (GalNAc)1 (GlcNAc)1 (Man)1 (Rib-ol)2 (Xyl)1 (P)3 (Ser/Thr)1 <=> (GalNAc)1 (GlcA)1 (GlcNAc)1 (Man)1 (Rib-ol)2 (Xyl)1 (P)3 (Ser/Thr)1. G13095 + UDP-D-glucuronate <=> G13096 + UDP (R12296, EC 2.4.1.-). Catalysed by beta-1,4-glucuronyltransferase 1: B4GAT1 (121340084).
10) (GalNAc)1 (GlcA)1 (GlcNAc)1 (Man)1 (Rib-ol)2 (Xyl)1 (P)3 (Ser/Thr)1 <=> (GalNAc)1 (GlcA)1 (GlcNAc)1 (Man)1 (Rib-ol)2 (Xyl)2 (P)3 (Ser/Thr)1. G13096 + UDP-D-xylose <=> G13097 + UDP (R12297, EC 2.4.2.-). Catalysed by glycosyltransferase-like protein LARGE: LARGE2 (121333820), LARGE1 (121342335).
11) (GalNAc)1 (GlcA)1 (GlcNAc)1 (Man)1 (Rib-ol)2 (Xyl)2 (P)3 (Ser/Thr)1 <=> (GalNAc)1 (GlcA)2 (GlcNAc)1 (Man)1 (Rib-ol)2 (Xyl)2 (P)3 (Ser/Thr)1. G13097 + UDP-D-glucuronate <=> G13098 + UDP (R12298, EC 2.4.1.-). Catalysed by glycosyltransferase-like protein LARGE: LARGE2, LARGE1.

## Methionine salvage pathway (module M00034, complete in this genome)
1) L-Methionine <=> S-Adenosyl-L-methionine. Orthophosphate + Diphosphate + S-Adenosyl-L-methionine <=> ATP + L-Methionine + H2O (R00177, EC 2.5.1.6). Catalysed by S-adenosylmethionine synthetase: MAT2B (121332290), MAT1A (121336103), MAT2A (121346669).
2) S-Adenosyl-L-methionine <=> S-Adenosylmethioninamine. S-Adenosyl-L-methionine + H+ <=> S-Adenosylmethioninamine + CO2 (R00178, EC 4.1.1.50). Catalysed by S-adenosylmethionine decarboxylase: AMD1 (121341381).
3) S-Adenosylmethioninamine <=> 5'-Methylthioadenosine. S-Adenosylmethioninamine + Putrescine <=> 5'-Methylthioadenosine + Spermidine (R01920, EC 2.5.1.16). Catalysed by spermidine synthase: SRM (121343923).
4) 5'-Methylthioadenosine <=> 5-Methylthio-D-ribose. Reaction R01401. No gene is listed for this step.
5) 5-Methylthio-D-ribose <=> S-Methyl-5-thio-D-ribose 1-phosphate. Reaction R04143. No gene is listed for this step.
- Alternative to steps 4-5: 5'-Methylthioadenosine <=> S-Methyl-5-thio-D-ribose 1-phosphate. 5'-Methylthioadenosine + Orthophosphate <=> Adenine + S-Methyl-5-thio-D-ribose 1-phosphate (R01402, EC 2.4.2.28). Catalysed by 5'-methylthioadenosine phosphorylase: MTAP (121332699); purine-nucleoside/S-methyl-5'-thioadenosine phosphorylase / adenosine deaminase: LACC1 (121337342).
6) S-Methyl-5-thio-D-ribose 1-phosphate <=> S-Methyl-5-thio-D-ribulose 1-phosphate (R04420, EC 5.3.1.23). Catalysed by methylthioribose-1-phosphate isomerase: MRI1 (121346069).
7) S-Methyl-5-thio-D-ribulose 1-phosphate <=> 2,3-Diketo-5-methylthiopentyl-1-phosphate. S-Methyl-5-thio-D-ribulose 1-phosphate <=> 2,3-Diketo-5-methylthiopentyl-1-phosphate + H2O (R07392, EC 4.2.1.109). Catalysed by methylthioribulose-1-phosphate dehydratase: APIP (121344839).
8) 2,3-Diketo-5-methylthiopentyl-1-phosphate <=> 2-Hydroxy-3-keto-5-methylthiopentenyl-1-phosphate. Reaction R07393. No gene is listed for this step.
9) 2-Hydroxy-3-keto-5-methylthiopentenyl-1-phosphate <=> 1,2-Dihydroxy-5-(methylthio)pent-1-en-3-one. Reaction R07394. No gene is listed for this step.
- Alternative to steps 8-9: 2,3-Diketo-5-methylthiopentyl-1-phosphate <=> 1,2-Dihydroxy-5-(methylthio)pent-1-en-3-one. 2,3-Diketo-5-methylthiopentyl-1-phosphate + H2O <=> 1,2-Dihydroxy-5-(methylthio)pent-1-en-3-one + Orthophosphate (R07395, EC 3.1.3.77). Catalysed by enolase-phosphatase E1: ENOPH1 (121339872).
10) 1,2-Dihydroxy-5-(methylthio)pent-1-en-3-one <=> 4-Methylthio-2-oxobutanoic acid. 1,2-Dihydroxy-5-(methylthio)pent-1-en-3-one + Oxygen <=> 4-Methylthio-2-oxobutanoic acid + Formate (R07364, EC 1.13.11.54). Catalysed by 1,2-dihydroxy-3-keto-5-methylthiopentene dioxygenase: ADI1 (121345215).
11) 4-Methylthio-2-oxobutanoic acid <=> L-Methionine. 4-Methylthio-2-oxobutanoic acid + L-Glutamate <=> L-Methionine + 2-Oxoglutarate (R07396, EC 2.6.1.5). Catalysed by tyrosine aminotransferase: TAT (121333749).

## GPI-anchor biosynthesis, core oligosaccharide (module M00065, complete in this genome)
1) 1-Phosphatidyl-D-myo-inositol <=> (GlcNAc)1 (Ino-P)1. UDP-N-acetyl-D-glucosamine + 1-Phosphatidyl-D-myo-inositol <=> UDP + G00143 (R05916, EC 2.4.1.198). Catalysed by phosphatidylinositol N-acetylglucosaminyltransferase subunit A: PIGA (121342268); phosphatidylinositol N-acetylglucosaminyltransferase subunit H: PIGH (121334869); phosphatidylinositol N-acetylglucosaminyltransferase subunit C: PIGC (121344263); phosphatidylinositol N-acetylglucosaminyltransferase subunit Q: PIGQ (121336672); phosphatidylinositol N-acetylglucosaminyltransferase subunit P: PIGP (121333557); dolichol phosphate-mannose biosynthesis regulatory protein: DPM2 (121337066); phosphatidylinositol N-acetylglucosaminyltransferase subunit Y: PIGY (121339946).
2) (GlcNAc)1 (Ino-P)1 <=> (GlcN)1 (Ino-P)1. G00143 + H2O <=> G00144 + Acetate (R05917, EC 3.5.1.89). Catalysed by N-acetylglucosaminylphosphatidylinositol deacetylase: PIGL (121345710).
3) (GlcN)1 (Ino-P)1 <=> (GlcN)1 (Ino(acyl)-P)1. G00144 + Palmitoyl-CoA <=> G00145 + CoA (R05918, EC 2.3.-.-). Catalysed by glucosaminylphosphatidylinositol acyltransferase: PIGW (121347013).
4) (GlcN)1 (Ino(acyl)-P)1 <=> (GlcN)1 (Ino(acyl)-P)1 (Man)1. Dolichyl phosphate D-mannose + G00145 <=> Dolichyl phosphate + G00146 (R05919, EC 2.4.1.-). Catalysed by GPI mannosyltransferase 1 subunit M: PIGM (121346053); GPI mannosyltransferase 1 subunit X: PIGX (121342077).
5) (GlcN)1 (Ino(acyl)-P)1 (Man)1 <=> (GlcN)1 (Ino(acyl)-P)1 (Man)2. G00146 + Dolichyl phosphate D-mannose <=> G13128 + Dolichyl phosphate (R12350, EC 2.4.1.-). Catalysed by GPI mannosyltransferase 2: PIGV (121342945).
6) (GlcN)1 (Ino(acyl)-P)1 (Man)2 <=> (GlcN)1 (Ino(acyl)-P)1 (Man)2 (EtN)1 (P)1. G13128 + Phosphatidylethanolamine <=> G00148 + 1,2-Diacyl-sn-glycerol (R12351, EC 2.7.-.-). Catalysed by GPI ethanolamine phosphate transferase 1: PIGN (121348375).
7) (GlcN)1 (Ino(acyl)-P)1 (Man)2 (EtN)1 (P)1 <=> (GlcN)1 (Ino(acyl)-P)1 (Man)3 (EtN)1 (P)1. Dolichyl phosphate D-mannose + G00148 <=> Dolichyl phosphate + G00149 (R05922, EC 2.4.1.-). Catalysed by GPI mannosyltransferase 3: PIGB (121343659).
8) (GlcN)1 (Ino(acyl)-P)1 (Man)3 (EtN)1 (P)1 <=> (GlcN)1 (Ino(acyl)-P)1 (Man)3 (EtN)2 (P)2. Phosphatidylethanolamine + G00149 <=> 1,2-Diacyl-sn-glycerol + G13044 (R08107, EC 2.7.-.-). Catalysed by GPI ethanolamine phosphate transferase 2/3 subunit F: PIGF (121340670); GPI ethanolamine phosphate transferase 3 subunit O: PIGO (121345262).
9) (GlcN)1 (Ino(acyl)-P)1 (Man)3 (EtN)2 (P)2 <=> (GlcN)1 (Ino(acyl)-P)1 (Man)3 (EtN)3 (P)3. Phosphatidylethanolamine + G13044 <=> 1,2-Diacyl-sn-glycerol + G13152 (R12702, EC 2.7.-.-). Catalysed by GPI ethanolamine phosphate transferase 2/3 subunit F: PIGF; ethanolamine phosphate transferase 2 subunit G: PIGG (121331488).

## Gluconeogenesis, oxaloacetate => fructose-6P (module M00003, complete in this genome)
1) Oxaloacetate <=> Phosphoenolpyruvate. GTP + Oxaloacetate <=> GDP + Phosphoenolpyruvate + CO2 (R00431, EC 4.1.1.32). Catalysed by phosphoenolpyruvate carboxykinase (GTP): PCK1 (121343042). Alternatively: ITP + Oxaloacetate <=> IDP + Phosphoenolpyruvate + CO2 (R00726, EC 4.1.1.32). Catalysed by phosphoenolpyruvate carboxykinase (GTP): PCK1.
2) Phosphoenolpyruvate <=> 2-Phospho-D-glycerate. Reaction R00658 (ENO2, ENO1, ENO4), as in step 9 of module M00001.
3) 2-Phospho-D-glycerate <=> 3-Phospho-D-glycerate. Reaction R01518 (PGAM1, BPGM), as in step 8 of module M00001.
4) 3-Phospho-D-glycerate <=> 3-Phospho-D-glyceroyl phosphate. Reaction R01512 (PGK1), as in step 7 of module M00001.
5) 3-Phospho-D-glyceroyl phosphate <=> D-Glyceraldehyde 3-phosphate. Reaction R01061 (GAPDH), as in step 6 of module M00001.
6) D-Glyceraldehyde 3-phosphate <=> Glycerone phosphate. Reaction R01015 (TPI1), as in step 5 of module M00001.
7) Glycerone phosphate + D-Glyceraldehyde 3-phosphate <=> D-Fructose 1,6-bisphosphate. Reaction R01068 (121335945, 121342054, ALDOC), as in step 4 of module M00001.
8) D-Fructose 1,6-bisphosphate <=> D-Fructose 6-phosphate. D-Fructose 1,6-bisphosphate + H2O <=> D-Fructose 6-phosphate + Orthophosphate (R00762, EC 3.1.3.11). Catalysed by fructose-1,6-bisphosphatase I: 121333278, 121333284.

## N-glycan biosynthesis, complex type (module M00075, complete in this genome)
1) (GlcNAc)3 (Man)5 (Asn)1 <=> (GlcNAc)3 (Man)3 (Asn)1. G00013 + 2 H2O <=> G00014 + 2 alpha-D-Mannose (R05984, EC 3.2.1.114). Catalysed by alpha-mannosidase II: MAN2A1 (121331463), MAN2A2 (121343669).
2) (GlcNAc)3 (Man)3 (Asn)1 <=> (GlcNAc)4 (Man)3 (Asn)1. UDP-N-acetyl-D-glucosamine + G00014 <=> UDP + G00015 (R05985, EC 2.4.1.143). Catalysed by alpha-1,6-mannosyl-glycoprotein beta-1,2-N-acetylglucosaminyltransferase: MGAT2 (121338717).
3) (GlcNAc)4 (Man)3 (Asn)1 <=> (GlcNAc)5 (Man)3 (Asn)1. UDP-N-acetyl-D-glucosamine + G00015 <=> UDP + G00019 (R05986, EC 2.4.1.144). Catalysed by beta-1,4-mannosyl-glycoprotein beta-1,4-N-acetylglucosaminyltransferase: MGAT3 (121342332).
4) From the product of step 2: (GlcNAc)4 (Man)3 (Asn)1 <=> (GlcNAc)5 (Man)3 (Asn)1. UDP-N-acetyl-D-glucosamine + G00015 <=> UDP + G00020 (R05987, EC 2.4.1.145). Catalysed by alpha-1,3-mannosylglycoprotein beta-1,4-N-acetylglucosaminyltransferase A/B: MGAT4B (121332391), MGAT4D (121339905), MGAT4A (121343209).
5) (GlcNAc)5 (Man)3 (Asn)1 <=> (GlcNAc)6 (Man)3 (Asn)1. UDP-N-acetyl-D-glucosamine + G00020 <=> UDP + G00021 (R05991, EC 2.4.1.155). Catalysed by alpha-1,3(6)-mannosylglycoprotein beta-1,6-N-acetyl-glucosaminyltransferase: MGAT5 (121336517); mannosyl alpha-1,6-glycoprotein beta-1,6-N-acetyl-glucosaminyltransferase, isozyme B: MGAT5B (121338342).
6) (GlcNAc)6 (Man)3 (Asn)1 <=> (GlcNAc)7 (Man)3 (Asn)1. UDP-N-acetyl-D-glucosamine + G00021 <=> UDP + G00022 (R05992, EC 2.4.1.201). Catalysed by alpha-1,3-mannosylglycoprotein beta-1,4-N-acetylglucosaminyltransferase C: MGAT4C (121338661), 121345499.
7) From the product of step 2: (GlcNAc)4 (Man)3 (Asn)1 <=> Core fucose. GDP-L-fucose + G00015 <=> GDP + Core fucose (R05988, EC 2.4.1.68). Catalysed by glycoprotein 6-alpha-L-fucosyltransferase: FUT8 (121333029).
8) Core fucose <=> (Gal)2 (GlcNAc)4 (LFuc)1 (Man)3 (Asn)1. 2 UDP-D-galactose + Core fucose <=> 2 UDP + G00017 (R05989, EC 2.4.1.38). Catalysed by beta-1,4-galactosyltransferase 1: B4GALT1 (121332678); beta-1,4-galactosyltransferase 2: B4GALT2 (121345189); beta-1,4-galactosyltransferase 3: B4GALT3 (121335652), 121339349.
9) (Gal)2 (GlcNAc)4 (LFuc)1 (Man)3 (Asn)1 <=> DS 3. 2 CMP-N-acetylneuraminate + G00017 <=> 2 CMP + DS 3 (R05990, EC 2.4.3.1). Catalysed by beta-galactoside alpha-2,6-sialyltransferase (sialyltransferase 1): ST6GAL1 (121342181).

## Adenine ribonucleotide degradation, AMP => Urate (module M00958, complete in this genome)
1) AMP <=> IMP. AMP + H2O <=> IMP + Ammonia (R00181, EC 3.5.4.6). Catalysed by AMP deaminase: AMPD3 (121341582), AMPD2 (121345598), AMPD1 (121345652).
2) IMP <=> Inosine. IMP + H2O <=> Inosine + Orthophosphate (R01126, EC 3.1.3.5). Catalysed by 5'-nucleotidase: NT5M (121334457), NT5C (121338303), 121341531, NT5C2 (121341633), NT5C1A (121342765), 121344750, 121346822; 5'-nucleotidase: NT5E (121339998).
3) From the substrate of step 1: AMP <=> Adenosine. AMP + H2O <=> Adenosine + Orthophosphate (R00183, EC 3.1.3.5). Catalysed by 5'-nucleotidase: NT5M, NT5C, 121341531, NT5C2, NT5C1A, 121344750, 121346822; 5'-nucleotidase: NT5E.
4) Adenosine <=> Inosine. Adenosine + H2O <=> Inosine + Ammonia (R01560, EC 3.5.4.4). Catalysed by adenosine deaminase: ADA (121343804); purine-nucleoside/S-methyl-5'-thioadenosine phosphorylase / adenosine deaminase: LACC1; adenosine deaminase CECR1: ADA2 (121332792).
5) Inosine <=> Hypoxanthine. Inosine + Orthophosphate <=> Hypoxanthine + alpha-D-Ribose 1-phosphate (R01863, EC 2.4.2.1). Catalysed by purine-nucleoside phosphorylase: PNP (121334003); purine-nucleoside/S-methyl-5'-thioadenosine phosphorylase / adenosine deaminase: LACC1.
6) Hypoxanthine <=> Xanthine. Hypoxanthine + NAD+ + H2O <=> Xanthine + NADH + H+ (R01768, EC 1.17.1.4). Catalysed by xanthine dehydrogenase/oxidase: XDH (121346920). Alternatively: Hypoxanthine + Oxygen + H2O <=> Xanthine + Hydrogen peroxide (R01769, EC 1.17.3.2). Catalysed by xanthine dehydrogenase/oxidase: XDH.
7) Xanthine <=> Urate. Xanthine + NAD+ + H2O <=> Urate + NADH + H+ (R02103, EC 1.17.1.4). Catalysed by xanthine dehydrogenase/oxidase: XDH. Alternatively: Xanthine + H2O + Oxygen <=> Urate + Hydrogen peroxide (R02107, EC 1.17.3.2). Catalysed by xanthine dehydrogenase/oxidase: XDH.

## Deoxyribonucleotide biosynthesis, ADP/GDP/CDP/UDP => dATP/dGTP/dCTP/dUTP (module M00053, complete in this genome)
1) ADP <=> dADP. dADP + Thioredoxin disulfide + H2O <=> Thioredoxin + ADP (R02017, EC 1.17.4.1). Catalysed by ribonucleoside-diphosphate reductase subunit M1: RRM1 (121334240); ribonucleoside-diphosphate reductase subunit M2: RRM2B (121340349), RRM2 (121344810).
2) dADP <=> dATP. ATP + dADP <=> ADP + dATP (R01137, EC 2.7.4.6). Catalysed by nucleoside-diphosphate kinase: NME4 (121337077), NME3 (121337111), NME6 (121337183), 121338370, 121338430, NME7 (121339362); adenylate/nucleoside-diphosphate kinase: AK9 (121341396).
3) New starting compound: GDP <=> dGDP. dGDP + Thioredoxin disulfide + H2O <=> GDP + Thioredoxin (R02019, EC 1.17.4.1). Catalysed by ribonucleoside-diphosphate reductase subunit M1: RRM1; ribonucleoside-diphosphate reductase subunit M2: RRM2B, RRM2.
4) dGDP <=> dGTP. ATP + dGDP <=> ADP + dGTP (R01857, EC 2.7.4.6). Catalysed by nucleoside-diphosphate kinase: NME4, NME3, NME6, 121338370, 121338430, NME7; adenylate/nucleoside-diphosphate kinase: AK9.
5) New starting compound: CDP <=> dCDP. dCDP + Thioredoxin disulfide + H2O <=> Thioredoxin + CDP (R02024, EC 1.17.4.1). Catalysed by ribonucleoside-diphosphate reductase subunit M1: RRM1; ribonucleoside-diphosphate reductase subunit M2: RRM2B, RRM2.
6) dCDP <=> dCTP. ATP + dCDP <=> ADP + dCTP (R02326, EC 2.7.4.6). Catalysed by nucleoside-diphosphate kinase: NME4, NME3, NME6, 121338370, 121338430, NME7; adenylate/nucleoside-diphosphate kinase: AK9.
